AGORA2 Acinetobacter baumannii OIFC065: Butanoate metabolism
Organism: Acinetobacter baumannii OIFC065
12 reactions and 24 genes.

1. Acetyl-CoA:acetoacetyl-CoA transferase, reversible (ACACCTr), EC 2.8.3.8
   Acetoacetyl-CoA + Acetate <-> Acetoacetate + Acetyl-CoA  (cytosol)
   Genes: ACIN5065_RS21925 and unknown gene

2. acetoin dehydrogenase complex (ACTNDH), EC 2.3.1.190
   (R)-Acetoin + CoA + NAD+ <-> Acetaldehyde + Acetyl-CoA + H+ + NADH  (cytosol)
   Genes: ACIN5065_RS22085 and ACIN5065_RS22095 and ACIN5065_RS22080 and ACIN5065_RS22090

3. Acetyl-CoA:butyrate-CoA transferase, reversible (BUTCTr), EC 2.8.3.8
   Acetate + Butanoyl-CoA <-> Acetyl-CoA + Butyrate  (cytosol)
   Genes: ACIN5065_RS21925 and unknown gene

4. acyl-CoA dehydrogenase (hexanoyl-CoA) (ACOAD2), EC 1.3.8.1
   H+ + trans-Hex-2-enoyl-CoA + NADH <-> Hexanoyl-CoA (n-C6:0CoA) + NAD+  (cytosol)
   Genes: ACIN5065_RS13815 or ACIN5065_RS05875 or ACIN5065_RS09830 or ACIN5065_RS05205 or ACIN5065_RS13255 or ACIN5065_RS20220

5. R R butanediol dehydrogenase (BTDD_RR), EC 1.1.1.4
   R R 2 3 Butanediol + NAD+ <-> (R)-Acetoin + H+ + NADH  (cytosol)
   Genes: ACIN5065_RS22070

6. Hydroxymethylglutaryl-CoA lyase (HMGL), EC 4.1.3.4
   Hydroxymethylglutaryl-CoA -> Acetoacetate + Acetyl-CoA  (cytosol)
   Genes: ACIN5065_RS12195

7. malate decarboxylating oxidoreductase (decarboxylating) (MALDDH), EC 1.1.1.83
   D-Malate + NAD+ -> CO2 + NADH + Pyruvate  (cytosol)
   Genes: ACIN5065_RS16645 and ACIN5065_RS16645

8. acetoacetyl-CoA reductase reversible (PHPB2i)
   Acetoacetyl-CoA + H+ + NADPH -> (S)-3-hydroxybutanoyl-CoA(4-) + NADP+  (cytosol)
   Genes: ACIN5065_RS12125

9. (S)-3-Hydroxybutanoyl-coa[c] 3-epimerase (3HBCOAE), EC 5.1.2.3
   (S)-3-hydroxybutanoyl-CoA(4-) <-> (R)-3-hydroxybutanoyl-CoA(4-)  (cytosol)
   Genes: ACIN5065_RS19995 or ACIN5065_RS10535

10. (S,S)-Butane-2,3-diol:NAD+ oxidoreductase (SBTDOX), EC 1.1.1.76
   (S,S)-2,3-Butanediol + NAD+ <-> (S)-Acetoin + H+ + NADH  (cytosol)
   Genes: ACIN5065_RS22070 or ACIN5065_RS22075

11. acyl-CoA dehydrogenase (butanoyl-CoA) (ACOAD1), EC 1.3.8.1
   crotonoyl-CoA(4-) + H+ + NADH <-> Butanoyl-CoA + NAD+  (cytosol)
   Genes: (ACIN5065_RS09830 or ACIN5065_RS05875 or ACIN5065_RS13815 or ACIN5065_RS20220 or ACIN5065_RS13255 or ACIN5065_RS05205) or (ACIN5065_RS05165 or ACIN5065_RS12080 or ACIN5065_RS11230 or ACIN5065_RS16830 or ACIN5065_RS12140)

12. acyl-CoA dehydrogenase (butanoyl-CoA) (ACOAD1fi)
   Butanoyl-CoA + FAD -> crotonoyl-CoA(4-) + FADH2  (cytosol)
   Genes: ACIN5065_RS12215

Genes: ACIN5065_RS19995, ACIN5065_RS10535, ACIN5065_RS21925, ACIN5065_RS09830, ACIN5065_RS05875, ACIN5065_RS13815, ACIN5065_RS20220, ACIN5065_RS13255, ACIN5065_RS05205, ACIN5065_RS05165, ACIN5065_RS12080, ACIN5065_RS11230, ACIN5065_RS16830, ACIN5065_RS12140, ACIN5065_RS12215, ACIN5065_RS22085, ACIN5065_RS22095, ACIN5065_RS22080, ACIN5065_RS22090, ACIN5065_RS22070, ACIN5065_RS12195, ACIN5065_RS16645, ACIN5065_RS12125, ACIN5065_RS22075